Streptococcus_37 (cgj-tang/MAMBO_MCMC_run): Ubiquinone and other terpenoid-quinone biosynthesis
Organism: an organism or community that the file does not name
11 reactions and 1 gene.
The model file names no subsystems; reactions are grouped by the subsystem or pathway that their identifiers have in BiGG, VMH, KEGG or MetaCyc, so a group may be only a fragment of its pathway.

1. L-Tyrosine:2-oxoglutarate aminotransferase (rxn00527_c0), EC 2.6.1.1, 2.6.1.5, 2.6.1.57
   2-Oxoglutarate + L-Tyrosine ⇌ L-Glutamate + p-hydroxyphenylpyruvate  (cytosol_0)
   Genes: kb|g.3258.peg.1558

2. O-Succinylbenzoate:CoA ligase (AMP-forming) (rxn02831_c0), EC 6.2.1.26
   PPi + AMP + Succinylbenzoyl-CoA → ATP + CoA + H+ + Succinylbenzoate  (cytosol_0)
   Genes: unknown gene

3. O-succinylbenzoate-CoA synthase (rxn02832_c0), EC 4.2.1.113
   H2O + Succinylbenzoate → SHCHC  (cytosol_0)
   Genes: unknown gene

4. rxn03397_c0, EC 2.1.1.201
   S-Adenosyl-L-methionine + 2-Octaprenyl-6-methoxy-1,4-benzoquinone → S-Adenosyl-homocysteine + H+ + 2-Octaprenyl-3-methyl-6-methoxy-1,4-benzoquinone  (cytosol_0)
   Genes: unknown gene

5. 2-Octaprenyl-3-methyl-6-methoxy-1,4-benzoquinone ,NADPH2:oxygen (rxn04139_c0), EC 1.14.13.-
   NADPH + O2 + 2-Octaprenyl-3-methyl-6-methoxy-1,4-benzoquinone → H2O + NADP + 2-Octaprenyl-3-methyl-5-hydroxy-6-methoxy-1,4-benzoquinone  (cytosol_0)
   Genes: unknown gene

6. 3-demethylubiquinone-9 3-o-methyltransferase (rxn11946_c0), EC 2.1.1.64
   S-Adenosyl-L-methionine + 2-Octaprenyl-3-methyl-5-hydroxy-6-methoxy-1,4-benzoquinone → S-Adenosyl-homocysteine + Ubiquinone-8  (cytosol_0)
   Genes: unknown gene

7. 2-octaprenyl-6-hydroxyphenol methylase (rxn03395_c0), EC 2.1.1.222
   S-Adenosyl-L-methionine + 2-Octaprenyl-6-hydroxyphenol → S-Adenosyl-homocysteine + H+ + 2-Octaprenyl-6-methoxyphenol  (cytosol_0)
   Genes: unknown gene

8. Chorismate hydroxymutase (rxn01258_c0), EC 5.4.4.2, 5.4.99.6
   Isochorismate → Chorismate  (cytosol_0)
   Genes: unknown gene

9. chorismate pyruvate-lyase (4-hydroxybenzoate-forming) (rxn00966_c0), EC 4.1.3.40
   Chorismate → Pyruvate + 4-Hydroxybenzoate  (cytosol_0)
   Genes: unknown gene

10. Hydroxybenzoate octaprenyltransferase (rxn03893_c0), EC 2.5.1.-, 2.5.1.39
   4-Hydroxybenzoate + Farnesylfarnesylgeraniol → PPi + 3-Octaprenyl-4-hydroxybenzoate  (cytosol_0)
   Genes: unknown gene

11. Octaprenyl-hydroxybenzoate decarboxylase (rxn03393_c0), EC 4.1.1.-
   H+ + 3-Octaprenyl-4-hydroxybenzoate → CO2 + 2-Octaprenylphenol  (cytosol_0)
   Genes: unknown gene